Glyoxylate Metabolism in Escherichia coli str. K-12 substr. MG1655
Subsystem of Escherichia coli str. K-12 substr. MG1655 (matthiaskoenig/cy3sbml), a genome-scale metabolic model of Escherichia coli str. K-12 substr. MG1655. It holds 4 reactions and 5 genes.
The model file names no subsystems; reactions are grouped by the subsystem or pathway that their identifiers have in BiGG, VMH, KEGG or MetaCyc, so a group may be only a fragment of its pathway.

reaction | equation | compartment | EC | gene rule | PMID
GLXCL: glyoxalate carboligase | H+ + 2 Glyoxylate => CO2 + 2-Hydroxy-3-oxopropanoate | cytosol | 4.1.1.47 | gcl | -
GLYCK: glycerate kinase | ATP + (R)-Glycerate => H+ + ADP + 3-Phospho-D-glycerate | cytosol | 2.7.1.31 | glxK or garK | -
GLYCLTDx: Glycolate dehydrogenase (NAD) | H+ + NADH + Glyoxylate => Glycolate + NAD+ | cytosol | 1.1.1.26, 1.1.1.29, 1.1.1.79 | ghrB or ghrA | -
GLYCLTDy: Glycolate dehydrogenase (NADP) | NADPH + H+ + Glyoxylate => Glycolate + NADP+ | cytosol | 1.1.1.79 | ghrA or ghrB | -

Genes: gcl, glxK, garK, ghrB, ghrA